Glycerophospholipid metabolism in Lactobacillus delbrueckii
Subsystem of Lactobacillus_delbrueckii_subsp_bulgaricus_ATCC_BAA_365 (opencobra/cobratoolbox), a genome-scale metabolic model of Lactobacillus delbrueckii. It holds 83 reactions and 13 genes.

reaction | equation | compartment | EC | gene rule | PMID
AIHPDCOATA: 14-methyl-hexa-decanoyl-ACP[acyl-carrier-protein] transferase | CoA + 14-methyl-hexa-decanoyl-ACP <=> acyl carrier protein + fa12coa,Anteiso-C17:0 CoA Anteisoheptadecanoyl-CoA | cytosol | - | 321956.5.peg.730 | -
2MBCOATA: 2-methylbutanoyl-CoA[acyl-carrier-protein] transferase | 2-methylbutanoyl-CoA(4-) + acyl carrier protein <=> CoA + 2-methylbutanoyl-ACP,2-methylbutyryl-ACP | cytosol | - | 321956.5.peg.730 | -
AIPDCOATA: 12-methyl-tetra-decanoyl-ACP[acyl-carrier-protein] transferase | CoA + 12-methyl-tetra-decanoyl-ACP <=> acyl carrier protein + fa4coa,Anteiso-C15:0 CoA Anteisopentadecanoyl-CoA | cytosol | - | 321956.5.peg.730 | -
IBCOATA: 2-methylpropionyl-CoA[acyl-carrier-protein] transferase | acyl carrier protein + isobutyryl-CoA(4-) <=> CoA + 2-methylpropionyl-ACP,isobutyryl-ACP | cytosol | - | 321956.5.peg.730 | -
IHDCOATA: 14-methyl-pentadecanoyl-ACP[acyl-carrier-protein] transferase | CoA + 14-methyl-pentadecanoyl-ACP <=> acyl carrier protein + fa6coa,Iso-C16:0 CoA Isohexadecanoyl-CoA | cytosol | - | 321956.5.peg.730 | -
IHPDCOATA: 15-methyl-hexa-decanoyl-ACP[acyl-carrier-protein] transferase | CoA + 15-methyl-hexa-decanoyl-ACP <=> acyl carrier protein + fa11coa, Iso-C17:0 CoA Isoheptadecanoyl-CoA | cytosol | - | 321956.5.peg.730 | -
IPDCOATA: 13-methyl-tetra-decanoyl-ACP[acyl-carrier-protein] transferase | CoA + 13-methyl-tetra-decanoyl-ACP <=> acyl carrier protein + fa3coa,Iso-C15:0 CoA Isopentadecanoyl-CoA | cytosol | - | 321956.5.peg.730 | -
ITDCOATA: 12-methyl-tridecanoyl-ACP[acyl-carrier-protein] transferase | CoA + 12-methyl-tridecanoyl-ACP <=> acyl carrier protein + fa1coa,Iso-C14:0 CoA Isotetradecanoyl-CoA | cytosol | - | 321956.5.peg.730 | -
IVCOATA: 3-methylbutanoyl-CoA[acyl-carrier-protein] transferase | acyl carrier protein + Isovaleryl-CoA <=> CoA + 3-methylbutanoyl-ACP,isovaleryl-ACP | cytosol | - | 321956.5.peg.730 | -
PMTCOATA: hexadecanoyl-ACP[acyl-carrier-protein] transferase | CoA + Palmitoyl-ACP (n-C16:0ACP) <=> acyl carrier protein + Palmitoyl-CoA (n-C16:0CoA) | cytosol | - | 321956.5.peg.730 | -
STCOATA: stearyl-ACP[acyl-carrier-protein] transferase | CoA + Octadecanoyl-ACP (n-C18:0ACP) <=> acyl carrier protein + Stearoyl-CoA (n-C18:0CoA) | cytosol | - | 321956.5.peg.730 | -
TDCOATA: tetradecanoyl-ACP[acyl-carrier-protein] transferase | CoA + Myristoyl-ACP (n-C14:0ACP) <=> acyl carrier protein + Tetradecanoyl-CoA (n-C14:0CoA) | cytosol | - | 321956.5.peg.730 | -
ACOAAGPAT140: myristoyl-1-acylglycerol-3-phosphate O-acyltransferase | Tetradecanoyl-CoA (n-C14:0CoA) + 1-tetradecanoyl-sn-glycerol 3-phosphate => CoA + 1,2-ditetradecanoyl-sn-glycerol 3-phosphate | cytosol | - | 321956.5.peg.1086 | -
DASYN140: CDP-diacylglycerol synthetase (n-C14:0) | H+ + 1,2-ditetradecanoyl-sn-glycerol 3-phosphate + CTP => Diphosphate + CDP-1,2-ditetradecanoylglycerol | cytosol | 2.7.7.41 | 321956.5.peg.1079 | -
PGSA140: Phosphatidylglycerol synthase (n-C14:0) | CDP-1,2-ditetradecanoylglycerol + Glycerol 3-phosphate => H+ + CMP + Phosphatidylglycerophosphate (ditetradecanoyl, n-C14:0) | cytosol | - | 321956.5.peg.477 | -
ACOAAGPAT180: stearoyl-1-acylglycerol-3-phosphate O-acyltransferase | Stearoyl-CoA (n-C18:0CoA) + 1-octadecanoyl-sn-glycerol 3-phosphate => CoA + 1,2-dioctadecanoyl-sn-glycerol 3-phosphate | cytosol | - | 321956.5.peg.1086 | -
DASYN180: CDP-diacylglycerol synthetase (n-C18:0) | H+ + 1,2-dioctadecanoyl-sn-glycerol 3-phosphate + CTP => Diphosphate + CDP-1,2-dioctadecanoylglycerol | cytosol | 2.7.7.41 | 321956.5.peg.1079 | -
PGSA180: Phosphatidylglycerol synthase (n-C18:0) | CDP-1,2-dioctadecanoylglycerol + Glycerol 3-phosphate => H+ + CMP + Phosphatidylglycerophosphate (dioctadecanoyl, n-C18:0) | cytosol | 2.7.8.5 | 321956.5.peg.477 | -
ACOAAGPAT160: palmitoyl-1-acylglycerol-3-phosphate O-acyltransferase | Palmitoyl-CoA (n-C16:0CoA) + 1-hexadecanoyl-sn-glycerol 3-phosphate => CoA + 1,2-dihexadecanoyl-sn-glycerol 3-phosphate | cytosol | - | 321956.5.peg.1086 | -
DASYN160: CDP-diacylglycerol synthetase (n-C16:0) | H+ + 1,2-dihexadecanoyl-sn-glycerol 3-phosphate + CTP => Diphosphate + CDP-1,2-dihexadecanoylglycerol | cytosol | 2.7.7.41 | 321956.5.peg.1079 | -
PGSA160: Phosphatidylglycerol synthase (n-C16:0) | CDP-1,2-dihexadecanoylglycerol + Glycerol 3-phosphate => H+ + CMP + Phosphatidylglycerophosphate (dihexadecanoyl, n-C16:0) | cytosol | 2.7.8.5 | 321956.5.peg.477 | -
ACOAAGPATI14: isotetradecanoyl-1-acylglycerol-3-phosphate O-acyltransferase | fa1coa,Iso-C14:0 CoA Isotetradecanoyl-CoA + 1-isotetradecanoyl-sn-glycerol 3-phosphate (12-methyl-tridecanoyl, iso-C14) => H+ + CoA + 1,2-diisotetradecanoyl-sn-glycerol 3-phosphate (12-methyl-tridecanoyl, iso-C14) | cytosol | - | 321956.5.peg.1086 | -
DASYNI14: isotetradecanoyl-phosphatidate cytidylyltransferase | H+ + 1,2-diisotetradecanoyl-sn-glycerol 3-phosphate (12-methyl-tridecanoyl, iso-C14) + CTP => Diphosphate + CDP-1,2-diisotetradecanoylglycerol (12-methyl-tridecanoyl, iso-C14) | cytosol | - | 321956.5.peg.1079 | -
PGSAI14: isotetradecanoyl-CDPdiacylglycerolsn-glycerol-3-phosphate 3-phosphatidyltransferase | CDP-1,2-diisotetradecanoylglycerol (12-methyl-tridecanoyl, iso-C14) + Glycerol 3-phosphate => H+ + CMP + Phosphatidylglycerophosphate (12-methyltridecanoyl, iso-C14) | cytosol | - | 321956.5.peg.477 | -
G3PATI14: isotetradecanoyl-glycerol-3-phosphate O-acyltransferase | H+ + fa1coa,Iso-C14:0 CoA Isotetradecanoyl-CoA + Glycerol 3-phosphate => CoA + 1-isotetradecanoyl-sn-glycerol 3-phosphate (12-methyl-tridecanoyl, iso-C14) | cytosol | - | 321956.5.peg.1122 and 321956.5.peg.780 | -
ACOAAGPATI15: isopentadecanoyl-1-acylglycerol-3-phosphate O-acyltransferase | fa3coa,Iso-C15:0 CoA Isopentadecanoyl-CoA + 1-isopentadecanoyl-sn-glycerol 3-phosphate (13-methyl-tetradecanoyl, iso-C15) => H+ + CoA + 1,2-diisopentadecanoyl-sn-glycerol 3-phosphate (13-methyl-tetradecanoyl, iso-C15) | cytosol | - | 321956.5.peg.1086 | -
DASYNI15: isopentadecanoyl-phosphatidate cytidylyltransferase | H+ + 1,2-diisopentadecanoyl-sn-glycerol 3-phosphate (13-methyl-tetradecanoyl, iso-C15) + CTP => Diphosphate + CDP-1,2-diisopentadecanoylglycerol (13-methyl-tetradecanoyl, iso-C15) | cytosol | - | 321956.5.peg.1079 | -
PGSAI15: isopentadecanoyl-CDPdiacylglycerolsn-glycerol-3-phosphate 3-phosphatidyltransferase | CDP-1,2-diisopentadecanoylglycerol (13-methyl-tetradecanoyl, iso-C15) + Glycerol 3-phosphate => H+ + CMP + Phosphatidylglycerophosphate (13-methyltetradecanoyl, iso-C15) | cytosol | - | 321956.5.peg.477 | -
G3PATI15: isopentadecanoyl-glycerol-3-phosphate O-acyltransferase | H+ + fa3coa,Iso-C15:0 CoA Isopentadecanoyl-CoA + Glycerol 3-phosphate => CoA + 1-isopentadecanoyl-sn-glycerol 3-phosphate (13-methyl-tetradecanoyl, iso-C15) | cytosol | - | 321956.5.peg.1122 and 321956.5.peg.780 | -
ACOAAGPATI17: isoheptadecanoyl-1-acylglycerol-3-phosphate O-acyltransferase | fa11coa, Iso-C17:0 CoA Isoheptadecanoyl-CoA + 1-isoheptadecanoyl-sn-glycerol 3-phosphate (15-methyl-hexadecanoyl, iso-C17) => CoA + 1,2-diisoheptadecanoyl-sn-glycerol 3-phosphate (15-methyl-hexadecanoyl, iso-C17) | cytosol | - | 321956.5.peg.1086 | -
DASYNI17: isoheptadecanoyl-phosphatidate cytidylyltransferase | H+ + 1,2-diisoheptadecanoyl-sn-glycerol 3-phosphate (15-methyl-hexadecanoyl, iso-C17) + CTP => Diphosphate + CDP-1,2-diisoheptadecanoylglycerol (15-methyl-hexadecanoyl, iso-C17) | cytosol | - | 321956.5.peg.1079 | -
PGSAI17: isoheptadecanoyl-CDPdiacylglycerolsn-glycerol-3-phosphate 3-phosphatidyltransferase | CDP-1,2-diisoheptadecanoylglycerol (15-methyl-hexadecanoyl, iso-C17) + Glycerol 3-phosphate => H+ + CMP + Phosphatidylglycerophosphate (15-methyl-hexadecanoyl, iso-C17) | cytosol | - | 321956.5.peg.477 | -
G3PATI17: isoheptadecanoyl-glycerol-3-phosphate O-acyltransferase | fa11coa, Iso-C17:0 CoA Isoheptadecanoyl-CoA + Glycerol 3-phosphate => CoA + 1-isoheptadecanoyl-sn-glycerol 3-phosphate (15-methyl-hexadecanoyl, iso-C17) | cytosol | - | 321956.5.peg.1122 and 321956.5.peg.780 | -
ACOAAGPATI16: isohexadecanoyl-1-acylglycerol-3-phosphate O-acyltransferase | fa6coa,Iso-C16:0 CoA Isohexadecanoyl-CoA + 1-isohexadecanoyl-sn-glycerol 3-phosphate (14-methyl-pentadecanoyl, iso-C16) => H+ + CoA + 1,2-diisohexadecanoyl-sn-glycerol 3-phosphate (14-methyl-pentadecanoyl, iso-C16) | cytosol | - | 321956.5.peg.1086 | -
DASYNI16: isohexadecanoyl-phosphatidate cytidylyltransferase | H+ + 1,2-diisohexadecanoyl-sn-glycerol 3-phosphate (14-methyl-pentadecanoyl, iso-C16) + CTP => Diphosphate + CDP-1,2-diisohexadecanoylglycerol (14-methyl-pentadecanoyl, iso-C16) | cytosol | - | 321956.5.peg.1079 | -
PGSAI16: isohexadecanoyl-CDPdiacylglycerolsn-glycerol-3-phosphate 3-phosphatidyltransferase | CDP-1,2-diisohexadecanoylglycerol (14-methyl-pentadecanoyl, iso-C16) + Glycerol 3-phosphate => H+ + CMP + Phosphatidylglycerophosphate (14-methylpentadecanoyl, iso-C16) | cytosol | - | 321956.5.peg.477 | -
G3PATI16: isohexadecanoyl-glycerol-3-phosphate O-acyltransferase | H+ + fa6coa,Iso-C16:0 CoA Isohexadecanoyl-CoA + Glycerol 3-phosphate => CoA + 1-isohexadecanoyl-sn-glycerol 3-phosphate (14-methyl-pentadecanoyl, iso-C16) | cytosol | - | 321956.5.peg.1122 and 321956.5.peg.780 | -
ACOAAGPATAI15: anteisopentadecanoyl-1-acylglycerol-3-phosphate O-acyltransferase | 1-anteisopentadecanoyl-sn-glycerol 3-phosphate (12-methyl-tetradecanoyl, anteiso-C15) + fa4coa,Anteiso-C15:0 CoA Anteisopentadecanoyl-CoA => H+ + CoA + 1,2-dianteisopentadecanoyl-sn-glycerol 3-phosphate (12-methyl-tetradecanoyl, anteiso-C15) | cytosol | - | 321956.5.peg.1086 | -
DASYNAI15: anteisopentadecanoyl-phosphatidate cytidylyltransferase | H+ + 1,2-dianteisopentadecanoyl-sn-glycerol 3-phosphate (12-methyl-tetradecanoyl, anteiso-C15) + CTP => Diphosphate + CDP-1,2-dianteisopentadecanoylglycerol (12-methyl-tetradecanoyl, anteiso-C15) | cytosol | - | 321956.5.peg.1079 | -
PGSAAI15: anteisopentadecanoyl-CDPdiacylglycerolsn-glycerol-3-phosphate 3-phosphatidyltransferase | CDP-1,2-dianteisopentadecanoylglycerol (12-methyl-tetradecanoyl, anteiso-C15) + Glycerol 3-phosphate => H+ + CMP + Phosphatidylglycerophosphate (12-methyl-tetradecanoyl, anteiso-C15) | cytosol | - | 321956.5.peg.477 | -
G3PATAI15: anteisopentadecanoyl-glycerol-3-phosphate O-acyltransferase | H+ + fa4coa,Anteiso-C15:0 CoA Anteisopentadecanoyl-CoA + Glycerol 3-phosphate => CoA + 1-anteisopentadecanoyl-sn-glycerol 3-phosphate (12-methyl-tetradecanoyl, anteiso-C15) | cytosol | - | 321956.5.peg.1122 and 321956.5.peg.780 | -
ACOAAGPATAI17: anteisoheptadecanoyl-1-acylglycerol-3-phosphate O-acyltransferase | 1-anteisoheptadecanoyl-sn-glycerol 3-phosphate (14-methyl-hexadecanoyl, anteiso-C17) + fa12coa,Anteiso-C17:0 CoA Anteisoheptadecanoyl-CoA => CoA + 1,2-dianteisoheptadecanoyl-sn-glycerol 3-phosphate (14-methyl-hexadecanoyl, anteiso-C17) | cytosol | - | 321956.5.peg.1086 | -
DASYNAI17: anteisoheptadecanoyl-phosphatidate cytidylyltransferase | H+ + 1,2-dianteisoheptadecanoyl-sn-glycerol 3-phosphate (14-methyl-hexadecanoyl, anteiso-C17) + CTP => Diphosphate + CDP-1,2-dianteisoheptadecanoylglycerol (14-methyl-hexadecanoyl, anteiso-C17) | cytosol | - | 321956.5.peg.1079 | -
PGSAAI17: anteisoheptadecanoyl-CDPdiacylglycerolsn-glycerol-3-phosphate 3-phosphatidyltransferase | CDP-1,2-dianteisoheptadecanoylglycerol (14-methyl-hexadecanoyl, anteiso-C17) + Glycerol 3-phosphate => H+ + CMP + Phosphatidylglycerophosphate (14-methyl-hexadecanoyl, anteiso-C17) | cytosol | - | 321956.5.peg.477 | -
G3PATAI17: anteisoheptadecanoyl-glycerol-3-phosphate O-acyltransferase | fa12coa,Anteiso-C17:0 CoA Anteisoheptadecanoyl-CoA + Glycerol 3-phosphate => CoA + 1-anteisoheptadecanoyl-sn-glycerol 3-phosphate (14-methyl-hexadecanoyl, anteiso-C17) | cytosol | - | 321956.5.peg.1122 and 321956.5.peg.780 | -
CLPNS140: myristoyl-cardiolipin synthase | 2 Phosphatidylglycerol (ditetradecanoyl, n-C14:0) <=> Glycerol + cardiolipin (tetratetradecanoyl, n-C14:0) | cytosol | - | 321956.5.peg.133 | -
CLPNS160: palmitoyl-cardiolipin synthase | 2 Phosphatidylglycerol (dihexadecanoyl, n-C16:0) <=> Glycerol + cardiolipin (tetrahexadecanoyl, n-C16:0) | cytosol | - | 321956.5.peg.133 | -
CLPNS180: stearoyl-cardiolipin synthase | 2 Phosphatidylglycerol (dioctadecanoyl, n-C18:0) <=> Glycerol + cardiolipin (tetraoctadecanoyl, n-C18:0) | cytosol | - | 321956.5.peg.133 | -
CLPNSAI15: anteisopentadecanoyl-cardiolipin synthase | 2 Phosphatidylglycerol (12-methyl-tetradecanoyl, anteiso-C15) <=> Glycerol + cardiolipin (12-methyl-tetradecanoyl, anteiso-C15) | cytosol | - | 321956.5.peg.133 | -
CLPNSAI17: anteisoheptadecanoyl-cardiolipin synthase | 2 Phosphatidylglycerol (14-methyl-hexadecanoyl, anteiso-C17) <=> Glycerol + cardiolipin (14-methyl-hexadecanoyl, anteiso-C17) | cytosol | - | 321956.5.peg.133 | -
CLPNSI14: isotetradecanoyl-cardiolipin synthase | 2 Phosphatidylglycerol (12-methyltridecanoyl, iso-C14) <=> Glycerol + cardiolipin (12-methyl-tridecanoyl, iso-C14) | cytosol | - | 321956.5.peg.133 | -
CLPNSI15: isopentadecanoyl-cardiolipin synthase | 2 Phosphatidylglycerol (13-methyltetradecanoyl, iso-C15) <=> Glycerol + cardiolipin (13-methyl-tetradecanoyl, iso-C15) | cytosol | - | 321956.5.peg.133 | -
CLPNSI16: isohexadecanoyl-cardiolipin synthase | 2 Phosphatidylglycerol (14-methylpentadecanoyl, iso-C16) <=> Glycerol + cardiolipin (14-methyl-pentadecanoyl, iso-C16) | cytosol | - | 321956.5.peg.133 | -
CLPNSI17: isoheptadecanoyl-cardiolipin synthase | 2 Phosphatidylglycerol (15-methyl-hexadecanoyl, iso-C17) <=> Glycerol + cardiolipin (15-methyl-hexadecanoyl, iso-C17) | cytosol | - | 321956.5.peg.133 | -
GLYK: glycerol kinase | ATP + Glycerol => H+ + ADP + Glycerol 3-phosphate | cytosol | 2.7.1.30 | 321956.5.peg.1641 | -
G3PAT120: glycerol-3-phosphate acyltransferase (C12:0) | Dodecanoyl-ACP (n-C12:0ACP) + Glycerol 3-phosphate => acyl carrier protein + 1-acyl-sn-glycerol 3-phosphate(2-) | cytosol | 2.3.1.15 | 321956.5.peg.1122 and 321956.5.peg.780 | -
AGPAT120: 1-tetradecanoyl-sn-glycerol 3-phosphate O-acyltransferase (n-C12:0) | Dodecanoyl-ACP (n-C12:0ACP) + 1-acyl-sn-glycerol 3-phosphate(2-) => acyl carrier protein + 1,2-didodecanoyl-sn-glycerol 3-phosphate | cytosol | 2.3.1.51 | 321956.5.peg.1086 | -
DASYN120: CDP-diacylglycerol synthetase (n-C12:0) | H+ + CTP + 1,2-didodecanoyl-sn-glycerol 3-phosphate => Diphosphate + CDP-1,2-didodecanoylglycerol | cytosol | 2.7.7.41 | 321956.5.peg.1079 | -
PGSA120: Phosphatidylglycerol synthase (n-C12:0) | CDP-1,2-didodecanoylglycerol + Glycerol 3-phosphate => H+ + CMP + Phosphatidylglycerophosphate (didodecanoyl, n-C12:0) | cytosol | 2.7.8.5 | 321956.5.peg.477 | -
G3PAT140: glycerol-3-phosphate acyltransferase (C14:0) | Myristoyl-ACP (n-C14:0ACP) + Glycerol 3-phosphate => acyl carrier protein + 1-tetradecanoyl-sn-glycerol 3-phosphate | cytosol | 2.3.1.15 | 321956.5.peg.1122 and 321956.5.peg.780 | -
AGPAT140: 1-tetradecanoyl-sn-glycerol 3-phosphate O-acyltransferase (n-C14:0) | Myristoyl-ACP (n-C14:0ACP) + 1-tetradecanoyl-sn-glycerol 3-phosphate => acyl carrier protein + 1,2-ditetradecanoyl-sn-glycerol 3-phosphate | cytosol | 2.3.1.51 | 321956.5.peg.1086 | -
G3PAT141: glycerol-3-phosphate acyltransferase (C14:1) | cis-tetradec-7-enoyl-[acyl-carrier protein] (n-C14:1) + Glycerol 3-phosphate => acyl carrier protein + 1-tetradec-7-enoyl-sn-glycerol 3-phosphate | cytosol | 2.3.1.15 | 321956.5.peg.1122 and 321956.5.peg.780 | -
AGPAT141: 1-tetradec-7-enoyl-sn-glycerol 3-phosphate O-acyltransferase (n-C14:1) | 1-tetradec-7-enoyl-sn-glycerol 3-phosphate + cis-tetradec-7-enoyl-[acyl-carrier protein] (n-C14:1) => acyl carrier protein + 1,2-ditetradec-7-enoyl-sn-glycerol 3-phosphate | cytosol | 2.3.1.51 | 321956.5.peg.1086 | -
DASYN141: CDP-diacylglycerol synthetase (n-C14:1) | H+ + CTP + 1,2-ditetradec-7-enoyl-sn-glycerol 3-phosphate => Diphosphate + CDP-1,2-ditetradec-7-enoylglycerol | cytosol | 2.7.7.41 | 321956.5.peg.1079 | -
PGSA141: Phosphatidylglycerol synthase (n-C14:1) | CDP-1,2-ditetradec-7-enoylglycerol + Glycerol 3-phosphate => H+ + CMP + Phosphatidylglycerophosphate (ditetradec-7-enoyl, n-C14:1) | cytosol | - | 321956.5.peg.477 | -
G3PAT160: glycerol-3-phosphate acyltransferase (C16:0) | Palmitoyl-ACP (n-C16:0ACP) + Glycerol 3-phosphate => acyl carrier protein + 1-hexadecanoyl-sn-glycerol 3-phosphate | cytosol | 2.3.1.15 | 321956.5.peg.1122 and 321956.5.peg.780 | -
AGPAT160: 1-hexadecanoyl-sn-glycerol 3-phosphate O-acyltransferase (n-C16:0) | Palmitoyl-ACP (n-C16:0ACP) + 1-hexadecanoyl-sn-glycerol 3-phosphate => acyl carrier protein + 1,2-dihexadecanoyl-sn-glycerol 3-phosphate | cytosol | 2.3.1.51 | 321956.5.peg.1086 | -
G3PAT161: glycerol-3-phosphate acyltransferase (C16:1) | cis-hexadec-9-enoyl-[acyl-carrier protein] (n-C16:1) + Glycerol 3-phosphate => acyl carrier protein + 1-hexadec-9-enoyl-sn-glycerol 3-phosphate | cytosol | 2.3.1.15 | 321956.5.peg.1122 and 321956.5.peg.780 | -
AGPAT161: 1-hexadec-7-enoyl-sn-glycerol 3-phosphate O-acyltransferase (n-C16:1) | 1-hexadec-9-enoyl-sn-glycerol 3-phosphate + cis-hexadec-9-enoyl-[acyl-carrier protein] (n-C16:1) => acyl carrier protein + 1,2-dihexadec-9-enoyl-sn-glycerol 3-phosphate | cytosol | 2.3.1.51 | 321956.5.peg.1086 | -
DASYN161: CDP-diacylglycerol synthetase (n-C16:1) | H+ + CTP + 1,2-dihexadec-9-enoyl-sn-glycerol 3-phosphate => Diphosphate + CDP-1,2-dihexadec-9-enoylglycerol | cytosol | 2.7.7.41 | 321956.5.peg.1079 | -
PGSA161: Phosphatidylglycerol synthase (n-C16:1) | CDP-1,2-dihexadec-9-enoylglycerol + Glycerol 3-phosphate => H+ + CMP + Phosphatidylglycerophosphate (dihexadec-9-enoyl, n-C16:1) | cytosol | 2.7.8.5 | 321956.5.peg.477 | -
G3PAT180: glycerol-3-phosphate acyltransferase (C18:0) | Octadecanoyl-ACP (n-C18:0ACP) + Glycerol 3-phosphate => acyl carrier protein + 1-octadecanoyl-sn-glycerol 3-phosphate | cytosol | 2.3.1.15 | 321956.5.peg.1122 and 321956.5.peg.780 | -
AGPAT180: 1-octadecanoyl-sn-glycerol 3-phosphate O-acyltransferase (n-C18:0) | 1-octadecanoyl-sn-glycerol 3-phosphate + Octadecanoyl-ACP (n-C18:0ACP) => acyl carrier protein + 1,2-dioctadecanoyl-sn-glycerol 3-phosphate | cytosol | 2.3.1.51 | 321956.5.peg.1086 | -
G3PAT181: glycerol-3-phosphate acyltransferase (C18:1) | cis-octadec-11-enoyl-[acyl-carrier protein] (n-C18:1) + Glycerol 3-phosphate => acyl carrier protein + 1-octadec-11-enoyl-sn-glycerol 3-phosphate | cytosol | 2.3.1.15 | 321956.5.peg.1122 and 321956.5.peg.780 | -
AGPAT181: 1-octadec-7-enoyl-sn-glycerol 3-phosphate O-acyltransferase (n-C18:1) | 1-octadec-11-enoyl-sn-glycerol 3-phosphate + cis-octadec-11-enoyl-[acyl-carrier protein] (n-C18:1) => acyl carrier protein + 1,2-dioctadec-11-enoyl-sn-glycerol 3-phosphate | cytosol | 2.3.1.51 | 321956.5.peg.1086 | -
DASYN181: CDP-diacylglycerol synthetase (n-C18:1) | H+ + CTP + 1,2-dioctadec-11-enoyl-sn-glycerol 3-phosphate => Diphosphate + CDP-1,2-dioctadec-11-enoylglycerol | cytosol | 2.7.7.41 | 321956.5.peg.1079 | -
PGSA181: Phosphatidylglycerol synthase (n-C18:1) | CDP-1,2-dioctadec-11-enoylglycerol + Glycerol 3-phosphate => H+ + CMP + Phosphatidylglycerophosphate (dioctadec-11-enoyl, n-C18:1) | cytosol | 2.7.8.5 | 321956.5.peg.477 | -
G3PCT: glycerol-3-phosphate cytidylyltransferase | H+ + CTP + Glycerol 3-phosphate => Diphosphate + CDPglycerol | cytosol | 2.7.7.39 | 321956.5.peg.1518 | -
G3PD1: glycerol-3-phosphate dehydrogenase (NAD) | NAD+ + Glycerol 3-phosphate <=> H+ + NADH + Dihydroxyacetone phosphate | cytosol | 1.1.1.8, 1.1.1.94 | 321956.5.peg.1538 or 321956.5.peg.489 | -
G3PD2: glycerol-3-phosphate dehydrogenase (NADP) | NADP+ + Glycerol 3-phosphate <=> H+ + NADPH + Dihydroxyacetone phosphate | cytosol | 1.1.1.94 | 321956.5.peg.1538 or 321956.5.peg.489 | -
GPDDA1: Glycerophosphodiester phosphodiesterase (Glycerophosphocholine) | H2O + sn-Glycero-3-phosphocholine => H+ + Glycerol 3-phosphate + Choline | cytosol | 3.1.4.2, 3.1.4.46 | 321956.5.peg.1505 and 321956.5.peg.1508 | -
GPDDA2: Glycerophosphodiester phosphodiesterase (Glycerophosphoethanolamine) | H2O + sn-Glycero-3-phosphoethanolamine => H+ + Glycerol 3-phosphate + Ethanolamine | cytosol | 3.1.4.2, 3.1.4.46 | 321956.5.peg.1505 and 321956.5.peg.1508 | -
GPDDA4: Glycerophosphodiester phosphodiesterase (Glycerophosphoglycerol) | H2O + Glycerophosphoglycerol => H+ + Glycerol + Glycerol 3-phosphate | cytosol | 3.1.4.46 | 321956.5.peg.1505 and 321956.5.peg.1508 | -